Aminoacyl-tRNA biosynthesis in Streptococcus pneumoniae TIGR4
Subsystem of 170187.11 (emmamglass/Bacterial_Pathogens_GENRE_Database), a genome-scale metabolic model of Streptococcus pneumoniae TIGR4. It holds 21 reactions and 32 genes.
The model file names no subsystems; reactions are grouped by the subsystem or pathway that their identifiers have in BiGG, VMH, KEGG or MetaCyc, so a group may be only a fragment of its pathway.
The model names genes by KEGG entries, such as spn:SP_1383. These are probably homologs, not this organism's own genes.

1. Alanine---Trna Ligase, EC 6.1.1.7
   tRNA(Ala) + ATP + L-Alanine ⇌ L-Alanyl-tRNA + PPi + AMP + H+  (cytosol)
   Genes: spn:SP_1383

2. Isoleucyl-tRNA synthetase, EC 6.1.1.5
   L-Isoleucine + tRNA(Ile) + ATP ⇌ L-Isoleucyl-tRNA(Ile) + PPi + AMP + H+  (cytosol)
   Genes: spn:SP_1659 or gxl:H845_2502

3. L-Cysteine:tRNA(Cys) ligase (AMP-forming), EC 6.1.1.16
   tRNA(Cys) + ATP + L-Cysteine ⇌ L-Cysteinyl-tRNA(Cys) + PPi + AMP + H+  (cytosol)
   Genes: spn:SP_0591 or mpu:MYPU_1770

4. L-Phenylalanine:tRNA(Ala) ligase (AMP-forming), EC 6.1.1.20
   tRNA(Phe) + ATP + L-Phenylalanine ⇌ L-Phenylalanyl-tRNA(Phe) + PPi + AMP + H+  (cytosol)
   Genes: fau:Fraau_2446 or spn:SP_0579 or spn:SP_0581

5. L-Lysine:tRNALys ligase (AMP-forming), EC 6.1.1.6
   L-Lysine + tRNA(Lys) + ATP ⇌ L-Lysyl-tRNA + PPi + AMP  (cytosol)
   Genes: ahk:NCTC10172_01115 or spng:HMPREF1038_00730

6. L-Threonine:tRNA(Thr) ligase (AMP-forming), EC 6.1.1.3
   tRNA(Thr) + ATP + L-Threonine ⇌ L-Threonyl-tRNA(Thr) + PPi + AMP + 2 H+  (cytosol)
   Genes: spn:SP_1631

7. L-Tyrosine:tRNA(Tyr) ligase (AMP-forming), EC 6.1.1.1
   L-Tyrosine + tRNA(Tyr) + ATP ⇌ L-Tyrosyl-tRNA(Tyr) + PPi + AMP + H+  (cytosol)
   Genes: mbc:MYB_02065 or spn:SP_2100

8. Asparaginyl-Trna Synthetase, Miotchondrial, EC 6.1.1.22
   tRNA(Asn) + ATP + L-Asparagine ⇌ PPi + AMP + H+ + Asn-tRNA(Asn)  (cytosol)
   Genes: spn:SP_1542

9. Asp-tRNA(Asn):L-glutamine amido-ligase (ADP-forming), EC 6.3.5.6
   Asn-tRNA(Asn) + ADP + Phosphate + L-Glutamate + 2 H+ ⇌ Asp-tRNA(Asn) + H2O + ATP + L-Glutamine  (cytosol)
   Genes: spn:SP_0437 or spn:SP_0438 or spn:SP_0436 or ere:EUBREC_1168 or ert:EUR_22340 or era:ERE_19120

10. Glu-Trna(Gln):L-Glutamine Amido-Ligase(Adp-Forming), EC 6.3.5.7
   Glu-tRNA(Gln) + H2O + ATP + L-Glutamine ⇌ Gln-tRNA(Gln) + ADP + Phosphate + L-Glutamate + H+  (cytosol)
   Genes: spn:SP_0437 or spn:SP_0438 or spn:SP_0436 or ere:EUBREC_1168 or ert:EUR_22340 or era:ERE_19120

11. Glutamate-Trna Ligase (Glutamyl-Trna Synthetase) (Glurs), Putative, EC 6.1.1.24
   tRNA(Gln) + ATP + L-Glutamate ⇌ PPi + AMP + Glu-tRNA(Gln)  (cytosol)
   Genes: spn:SP_2069

12. Histidyl-tRNA synthetase, EC 6.1.1.21
   L-Histidine + tRNA(His) + ATP ⇌ L-Histidyl-tRNA(His) + PPi + AMP + H+  (cytosol)
   Genes: spn:SP_2121

13. L-Serine:tRNA(Ser) ligase (AMP-forming), EC 6.1.1.11
   tRNA(Ser) + ATP + L-Serine ⇌ L-Seryl-tRNA(Ser) + PPi + AMP + 2 H+  (cytosol)
   Genes: spn:SP_0411

14. L-Proline:tRNA(Pro) ligase (AMP-forming), EC 6.1.1.15
   tRNA(Pro) + ATP + L-Proline ⇌ L-Prolyl-tRNA(Pro) + PPi + AMP + 2 H+  (cytosol)
   Genes: spn:SP_0264

15. L-Leucine:tRNA(Leu) ligase (AMP-forming), EC 6.1.1.4
   tRNA(Leu) + ATP + L-Leucine ⇌ L-Leucyl-tRNA + PPi + AMP + H+  (cytosol)
   Genes: spn:SP_0254

16. L-Valine:tRNAVal ligase (AMP-forming), EC 6.1.1.9
   tRNA(Val) + ATP + L-Valine ⇌ L-Valyl-tRNA(Val) + PPi + AMP + H+  (cytosol)
   Genes: spn:SP_0568

17. Glycine:tRNA(Gly) ligase (AMP-forming), EC 6.1.1.14
   tRNA(Gly) + ATP + Glycine ⇌ Glycyl-tRNA(Gly) + PPi + AMP + H+  (cytosol)
   Genes: spn:SP_1474 or spn:SP_1475

18. Aspartyl-tRNA synthetase, EC 6.1.1.12, 6.1.1.23
   tRNA(Asp) + ATP + L-Aspartate ⇌ L-Aspartyl-tRNA(Asp) + PPi + AMP + H+  (cytosol)
   Genes: spn:SP_2114

19. Arginyl-tRNA synthetase, EC 6.1.1.19
   tRNA(Arg) + ATP + L-Arginine ⇌ L-Arginyl-tRNA + PPi + AMP + H+  (cytosol)
   Genes: spn:SP_2078

20. L-Tryptophan -tRNA(Trp) ligase (AMP-forming), EC 6.1.1.2
   L-Tryptophan + tRNA(Trp) + ATP ⇌ L-Tryptophanyl-tRNA(Trp) + PPi + AMP + H+  (cytosol)
   Genes: spn:SP_2229

21. L-Methionine:tRNAMet ligase (AMP-forming), EC 6.1.1.10
   tRNA(Met) + ATP + L-Methionine ⇌ PPi + AMP + H+ + L-Methionyl-tRNA  (cytosol)
   Genes: spn:SP_0788

Genes: spn:SP_1383, spn:SP_1659, gxl:H845_2502, spn:SP_0437, spn:SP_0438, spn:SP_0436, ere:EUBREC_1168, ert:EUR_22340, era:ERE_19120, spn:SP_0591, mpu:MYPU_1770, fau:Fraau_2446, spn:SP_0579, spn:SP_0581, ahk:NCTC10172_01115, spng:HMPREF1038_00730, spn:SP_1631, mbc:MYB_02065, spn:SP_2100, spn:SP_1542, spn:SP_2121, spn:SP_0411, spn:SP_0264, spn:SP_0254, spn:SP_0568, spn:SP_1474, spn:SP_1475, spn:SP_2114, spn:SP_2078, spn:SP_2229, spn:SP_0788, spn:SP_2069